A KEGG organism pathway
Organism: Brevundimonas sp. GW460-12-10-14-LB2 (Prokaryotes > Bacteria > Alphaproteobacteria > Brevundimonas)
Genes are placed on KEGG's reference pathway by orthology. The organism may not use every step.

## Reaction sequence 1 (genes listed for only part of it)
1. L-Aspartate => 4-Phospho-L-aspartate. ATP + L-Aspartate <=> ADP + 4-Phospho-L-aspartate (R00480, EC 2.7.2.4). Catalysed by aspartate kinase: A4249_14495.
2. 4-Phospho-L-aspartate => L-Aspartate 4-semialdehyde. L-Aspartate 4-semialdehyde + Orthophosphate + NADP+ <=> 4-Phospho-L-aspartate + NADPH + H+ (R02291, EC 1.2.1.11). Catalysed by aspartate-semialdehyde dehydrogenase: A4249_12350, A4249_12695.
3. L-Aspartate 4-semialdehyde <=> L-Homoserine. L-Homoserine + NAD+ <=> L-Aspartate 4-semialdehyde + NADH + H+ (R01773, EC 1.1.1.3). Catalysed by homoserine dehydrogenase: A4249_00005. Alternatively: L-Homoserine + NADP+ <=> L-Aspartate 4-semialdehyde + NADPH + H+ (R01775, EC 1.1.1.3). Catalysed by homoserine dehydrogenase: A4249_00005.
4. L-Homoserine <=> O-Succinyl-L-homoserine. Succinyl-CoA + L-Homoserine <=> CoA + O-Succinyl-L-homoserine (R01777, EC 2.3.1.46). Catalysed by homoserine O-acetyltransferase/O-succinyltransferase: A4249_16170.
5. O-Succinyl-L-homoserine => L-Cystathionine. O-Succinyl-L-homoserine + L-Cysteine <=> L-Cystathionine + Succinate (R03260, EC 2.5.1.48). Catalysed by cystathionine gamma-synthase: A4249_16165.
6. From the product of step 3: L-Homoserine => O-Phospho-L-homoserine. Reaction R01771. No gene is listed for this step.
7. O-Phospho-L-homoserine => L-Cystathionine. Reaction R13363. No gene is listed for this step.
8. L-Cystathionine => L-Homocysteine. L-Cystathionine + H2O <=> L-Homocysteine + Ammonia + Pyruvate (R01286, EC 4.4.1.13). Catalysed by cysteine-S-conjugate beta-lyase: A4249_05590.
9. L-Homocysteine => L-Methionine. 5-Methyltetrahydrofolate + L-Homocysteine <=> Tetrahydrofolate + L-Methionine (R00946, EC 2.1.1.13). Catalysed by 5-methyltetrahydrofolate--homocysteine methyltransferase: A4249_07935, A4249_07940.

## Reaction sequence 2
1. L-Methionine => S-Adenosyl-L-methionine. Orthophosphate + Diphosphate + S-Adenosyl-L-methionine <=> ATP + L-Methionine + H2O (R00177, EC 2.5.1.6). Catalysed by S-adenosylmethionine synthetase: A4249_15405.
2. S-Adenosyl-L-methionine => S-Adenosyl-L-homocysteine. S-Adenosyl-L-methionine + DNA cytosine <=> S-Adenosyl-L-homocysteine + 5-Methylcytosine in DNA (R04858, EC 2.1.1.37). Catalysed by DNA (cytosine-5)-methyltransferase 1: A4249_14395, A4249_01820.
3. S-Adenosyl-L-homocysteine => L-Homocysteine. S-Adenosyl-L-homocysteine + H2O <=> Adenosine + L-Homocysteine (R00192, EC 3.13.2.1). Catalysed by adenosylhomocysteinase: A4249_12190.
4. L-Serine + L-Homocysteine => L-Cystathionine. L-Serine + L-Homocysteine <=> L-Cystathionine + H2O (R01290, EC 4.2.1.22). Catalysed by cystathionine beta-synthase: A4249_08325.

## Reaction sequence 3
1. L-Serine <=> O-Acetyl-L-serine. L-Serine + Acetyl-CoA <=> O-Acetyl-L-serine + CoA (R00586, EC 2.3.1.30). Catalysed by serine O-acetyltransferase: A4249_08260.
2. O-Acetyl-L-serine + Hydrogen sulfide => L-Cysteine. O-Acetyl-L-serine + Hydrogen sulfide <=> L-Cysteine + Acetate (R00897, EC 2.5.1.47). Catalysed by cysteine synthase: A4249_10260, A4249_09660.

## Further reactions
  5'-Methylthioadenosine => 5-Methylthio-D-ribose. 5'-Methylthioadenosine + H2O <=> Adenine + 5-Methylthio-D-ribose (R01401, EC 3.2.2.9). Catalysed by adenosylhomocysteine nucleosidase: A4249_03040.
  5'-Methylthioadenosine => S-Methyl-5-thio-D-ribose 1-phosphate. 5'-Methylthioadenosine + Orthophosphate <=> Adenine + S-Methyl-5-thio-D-ribose 1-phosphate (R01402, EC 2.4.2.28). Catalysed by purine-nucleoside/S-methyl-5'-thioadenosine phosphorylase / adenosine deaminase: A4249_09870.
  S-Adenosyl-L-homocysteine => S-Ribosyl-L-homocysteine. S-Adenosyl-L-homocysteine + H2O <=> S-Ribosyl-L-homocysteine + Adenine (R00194, EC 3.2.2.9). Catalysed by adenosylhomocysteine nucleosidase: A4249_03040.
  L-Cystathionine <=> L-Cysteine. L-Cystathionine + H2O <=> L-Cysteine + Ammonia + 2-Oxobutanoate (R01001, EC 4.4.1.1). Catalysed by cystathionine gamma-lyase: A4249_08320.
  L-Homoserine => O-Acetyl-L-homoserine. Acetyl-CoA + L-Homoserine <=> CoA + O-Acetyl-L-homoserine (R01776, EC 2.3.1.31). Catalysed by homoserine O-acetyltransferase/O-succinyltransferase: A4249_16170.
  O-Acetyl-L-homoserine => L-Homocysteine. O-Acetyl-L-homoserine + Thiosulfate + Thioredoxin + H+ <=> L-Homocysteine + Sulfite + Thioredoxin disulfide + Acetate (R02026). Catalysed by cystathionine gamma-synthase: A4249_16165.
  O-Acetyl-L-homoserine => L-Cystathionine. O-Acetyl-L-homoserine + L-Cysteine <=> L-Cystathionine + Acetate (R03217, EC 2.5.1.48). Catalysed by cystathionine gamma-synthase: A4249_16165.
  O-Succinyl-L-homoserine => 2-Oxobutanoate. O-Succinyl-L-homoserine + H2O <=> 2-Oxobutanoate + Succinate + Ammonia (R00999, EC 2.5.1.48). Catalysed by cystathionine gamma-synthase: A4249_16165.
  2-Oxobutanoate <=> (S)-2-Aminobutanoate. (S)-2-Aminobutanoate + 2-Oxoglutarate <=> 2-Oxobutanoate + L-Glutamate (R10991, EC 2.6.1.42). Catalysed by branched-chain amino acid aminotransferase: A4249_09825.
  (S)-2-Aminobutanoate => gamma-L-Glutamyl-L-2-aminobutyrate. ATP + L-Glutamate + (S)-2-Aminobutanoate <=> ADP + Orthophosphate + gamma-L-Glutamyl-L-2-aminobutyrate (R10993, EC 6.3.2.2). Catalysed by glutamate---cysteine ligase: A4249_00345.
  gamma-L-Glutamyl-L-2-aminobutyrate => Ophthalmate. ATP + gamma-L-Glutamyl-L-2-aminobutyrate + Glycine <=> ADP + Orthophosphate + Ophthalmate (R10994, EC 6.3.2.3). Catalysed by glutathione synthase: A4249_14145.
  O-Succinyl-L-homoserine => L-Homocysteine. O-Succinyl-L-homoserine + Hydrogen sulfide <=> L-Homocysteine + Succinate (R01288, EC 2.5.1.48). Catalysed by cystathionine gamma-synthase: A4249_16165.
  L-Cysteine <=> Pyruvate. L-Cysteine + H2O <=> Hydrogen sulfide + Pyruvate + Ammonia (R00782, EC 4.4.1.1, 4.4.1.13). Catalysed by cystathionine gamma-lyase: A4249_08320; cysteine-S-conjugate beta-lyase: A4249_05590.
  3-Sulfino-L-alanine => 3-Sulfinylpyruvate. 3-Sulfino-L-alanine + 2-Oxoglutarate <=> 3-Sulfinylpyruvate + L-Glutamate (R02619, EC 2.6.1.1). Catalysed by aspartate aminotransferase: A4249_04685.
  Mercaptopyruvate => Pyruvate. Mercaptopyruvate + Thioredoxin <=> Hydrogen sulfide + Pyruvate + Thioredoxin disulfide (R03105, EC 2.8.1.2). Catalysed by thiosulfate/3-mercaptopyruvate sulfurtransferase: sseA (A4249_05605).
  L-Cysteine <=> Mercaptopyruvate. L-Cysteine + 2-Oxoglutarate <=> Mercaptopyruvate + Glutamate (R00896, EC 2.6.1.1). Catalysed by aspartate aminotransferase: A4249_04685.
  L-Cysteate <=> 3-Sulfopyruvate. L-Cysteate + 2-Oxoglutarate <=> 3-Sulfopyruvate + L-Glutamate (R02433, EC 2.6.1.1). Catalysed by aspartate aminotransferase: A4249_04685.
  L-Cysteate => HSO3- + Pyruvate. L-Cysteate + H2O <=> Pyruvate + HSO3- + Ammonia (R07634, EC 4.4.1.25). Catalysed by L-cysteate sulfo-lyase: A4249_15745.
  L-Cystine => Thiocysteine. L-Cystine + H2O <=> Pyruvate + Ammonia + Thiocysteine (R02408, EC 4.4.1.1, 4.4.1.13). Catalysed by cystathionine gamma-lyase: A4249_08320; cysteine-S-conjugate beta-lyase: A4249_05590.
  O-Phospho-L-serine <=> 3-Phosphonooxypyruvate. O-Phospho-L-serine + 2-Oxoglutarate <=> 3-Phosphonooxypyruvate + L-Glutamate (R04173, EC 2.6.1.52). Catalysed by phosphoserine aminotransferase: A4249_10085.
  3-Phosphonooxypyruvate <=> 3-Phospho-D-glycerate. 3-Phospho-D-glycerate + NAD+ <=> 3-Phosphonooxypyruvate + NADH + H+ (R01513, EC 1.1.1.95). Catalysed by D-3-phosphoglycerate dehydrogenase / 2-oxoglutarate reductase: A4249_08960.
  O-Phospho-L-serine => L-Cysteine. O-Phospho-L-serine + Hydrogen sulfide <=> L-Cysteine + Orthophosphate (R07274, EC 2.5.1.47). Catalysed by cysteine synthase: A4249_10260, A4249_09660.
  L-Methionine S-oxide => L-Methionine. L-Methionine + Thioredoxin disulfide + H2O <=> L-Methionine S-oxide + Thioredoxin (R02025, EC 1.8.4.14). Catalysed by L-methionine (R)-S-oxide reductase: A4249_01025.
  (2R)-3-Sulfolactate <=> 3-Sulfopyruvate. (2R)-3-Sulfolactate + NAD+ <=> 3-Sulfopyruvate + NADH + H+ (R07136, EC 1.1.1.37). Catalysed by malate dehydrogenase: A4249_01140, A4249_12680.
  D-Cysteate + H2O <=> Pyruvate + HSO3- + Ammonia (R13759). Catalysed by L-cysteate sulfo-lyase: A4249_15745.

Name of this pathway: Cysteine and methionine metabolism - Brevundimonas sp. GW460-12-10-14-LB2
KEGG pathway brg00270
Class: Metabolism > Amino acid metabolism

Cysteine and methionine are sulfur-containing amino acids. Cysteine is synthesized from serine through different pathways in different organism groups. In bacteria and plants, cysteine is converted from serine (via acetylserine) by transfer of hydrogen sulfide. In animals, methionine-derived homocysteine is used as sulfur source and its condensation product with serine (cystathionine) is converted to cysteine. Cysteine is metabolized to pyruvate in multiple routes. Methionine is an essential amino acid, which animals cannot synthesize. In bacteria and plants, methionine is synthesized from aspartate. S-Adenosylmethionine (SAM), synthesized from methionine and ATP, is a methyl group donor in many important transfer reactions including DNA methylation for regulation of gene expression. SAM may also be used to regenerate methionine in the methionine salvage pathway.

## Modules complete in this genome
  Cysteine biosynthesis, serine => cysteine (M00021)
  Methionine degradation (M00035)
  Cysteine biosynthesis, homocysteine + serine => cysteine (M00338)
  Methionine biosynthesis, aspartate => homoserine => methionine (M00017)
